# De Novo Triacylglycerol Biosynthesis TG(16:0/18:3(9Z,12Z,15Z)/18:1(9Z)) (SMP0152077)

Organism: Bos taurus
Category: Metabolite Pathway / Metabolic
Propagated by homology from SMP0018103

## Summary
A triglyceride (TG, triacylglycerol, TAG, or triacylglyceride) is an ester derived from glycerol and three fatty acids. Triglycerides are the main constituents of body fat in humans and other animals, as well as vegetable fat. They are also present in the blood to enable the bidirectional transference of adipose fat and blood glucose from the liver, and are a major component of human skin oils. (Wikipedia) De novo biosynthesis of triglycerides is also known as the phosphatidic acid pathway, and it is mainly associated with the liver and adipose tissue. All membrane-localized enzymes are coloured dark green in the image. First, dihydroxyacetone phosphate (or glycerone phosphate) from glycolysis is used by the cytosolic enzyme glycerol-3-phosphate dehydrogenase [NAD(+)] to synthesize sn-glycerol 3-phosphate. Second, the mitochondrial outer membrane enzyme glycerol-3-phosphate acyltransferase esterifies an acyl-group to the sn-1 position of sn-glycerol 3-phosphate to form 1-acyl-sn-glycerol 3-phosphate (lysophosphatidic acid or LPA). The next three steps are localized to the endoplasmic reticulum membrane. The enzyme 1-acyl-sn-glycerol-3-phosphate acyltransferase converts LPA into phosphatidic acid (1,2-diacyl-sn-glycerol 3-phosphate) by esterifying an acyl-group to the sn-2 position of the glycerol backbone. Next, magnesium-dependent phosphatidate phosphatase catalyzes the conversion of phosphatidic acid into diacylglycerol. Last, the enzyme diacylglycerol O-acyltransferase synthesizes triacylglycerol from diacylglycerol and a fatty acyl-CoA.

## Reactions among these elements
1. Dihydroxyacetone phosphate + NADH => Glycerol 3-phosphate + NAD; catalysed by Glycerol-3-phosphate dehydrogenase [NAD(+)], cytoplasmic (GPD1)
2. LysoPA(16:0/0:0) + α-Linolenoyl-CoA => Coenzyme A + PA(16:0/18:3(9Z,12Z,15Z)); catalysed by 1-Acyl-sn-glycerol-3-phosphate acyltransferase (AGPAT1)
3. PA(16:0/18:3(9Z,12Z,15Z)) + Water => DG(16:0/18:3(9Z,12Z,15Z)/0:0) + Phosphate; catalysed by Phosphatidate phosphatase
4. DG(16:0/18:3(9Z,12Z,15Z)/0:0) + Oleoyl-CoA => TG(16:0/18:3(9Z,12Z,15Z)/18:1(9Z)) + Coenzyme A; catalysed by Diacylglycerol O-acyltransferase

## Proteins
Glycerol-3-phosphate dehydrogenase [NAD(+)], cytoplasmic (GPD1, Q5EA88)

## Metabolites
Coenzyme A; DG(16:0/18:3(9Z,12Z,15Z)/0:0); Dihydroxyacetone phosphate; Glycerol 3-phosphate; Hydrogen Ion; LysoPA(16:0/0:0); NAD; NADH; Oleoyl-CoA; PA(16:0/18:3(9Z,12Z,15Z)); Phosphate; TG(16:0/18:3(9Z,12Z,15Z)/18:1(9Z)); Water; α-Linolenoyl-CoA

## References
PMID 16305752, PMID 16276094, PMID 11860120, PMID 19393038, PMID 11827942, PMID 12077321